Glycerophospholipid metabolism in Achromobacter xylosoxidans
Subsystem of Achromobacter xylosoxidans AC5204_G1324 (cristalzucsd/Achromobacter_xylosoxidans), a genome-scale metabolic model of Achromobacter xylosoxidans. It holds 126 reactions and 28 genes.
The model file names no subsystems; reactions are grouped by the subsystem or pathway that their identifiers have in BiGG, VMH, KEGG or MetaCyc, so a group may be only a fragment of its pathway.

1. Glycerophosphodiester phosphodiesterase (Glycerophosphocholine), EC 3.1.4.46, 3.1.4.2
   Sn-Glycero-3-phosphocholine + H2O → H+ + Glycerol 3-phosphate + Choline  (cytoplasm)
   Genes: fig|222.462.peg.6189

2. Phosphatidylglycerol synthase (n-C18:0), EC 2.7.8.5
   Glycerol 3-phosphate + CDP-1,2-dioctadecanoylglycerol → H+ + CMP + Phosphatidylglycerophosphate (dioctadecanoyl, n-C18:0)  (cytoplasm)
   Genes: fig|222.462.peg.3838

3. Phosphatidylglycerol phosphate phosphatase (n-C18:0), EC 3.1.3.27
   H2O + Phosphatidylglycerophosphate (dioctadecanoyl, n-C18:0) → Phosphate + Phosphatidylglycerol (dioctadecanoyl, n-C18:0)  (cytoplasm)
   Genes: fig|222.462.peg.2973

4. Glycerol-3-phosphate acyltransferase (C14:1), EC 2.3.1.15
   Glycerol 3-phosphate + Cis-tetradec-7-enoyl-[acyl-carrier protein] (n-C14:1) → 1-tetradec-7-enoyl-sn-glycerol 3-phosphate + Acyl carrier protein  (cytoplasm)
   Genes: fig|222.462.peg.224

5. 1-tetradec-7-enoyl-sn-glycerol 3-phosphate O-acyltransferase (n-C14:1), EC 2.3.1.51
   Cis-tetradec-7-enoyl-[acyl-carrier protein] (n-C14:1) + 1-tetradec-7-enoyl-sn-glycerol 3-phosphate → 1,2-ditetradec-7-enoyl-sn-glycerol 3-phosphate + Acyl carrier protein  (cytoplasm)
   Genes: fig|222.462.peg.1155 or fig|222.462.peg.790

6. CDP-diacylglycerol synthetase (n-C14:1), EC 2.7.7.41
   H+ + 1,2-ditetradec-7-enoyl-sn-glycerol 3-phosphate + CTP → CDP-1,2-ditetradec-7-enoylglycerol + Diphosphate  (cytoplasm)
   Genes: fig|222.462.peg.6383

7. Phosphatidylglycerol synthase (n-C14:1)
   Glycerol 3-phosphate + CDP-1,2-ditetradec-7-enoylglycerol → Phosphatidylglycerophosphate (ditetradec-7-enoyl, n-C14:1) + H+ + CMP  (cytoplasm)
   Genes: fig|222.462.peg.2131

8. Phosphatidylglycerol phosphate phosphatase (n-C14:1)
   Phosphatidylglycerophosphate (ditetradec-7-enoyl, n-C14:1) + H2O → Phosphate + Phosphatidylglycerol (ditetradec-7-enoyl, n-C14:1)  (cytoplasm)
   Genes: fig|222.462.peg.2973

9. Phosphatidylserine syntase (n-C14:1)
   L-Serine + CDP-1,2-ditetradec-7-enoylglycerol → H+ + CMP + Phosphatidylserine (ditetradec-7-enoyl, n-C14:1)  (cytoplasm)
   Genes: fig|222.462.peg.446

10. Phosphatidylserine decarboxylase (n-C14:1)
   H+ + Phosphatidylserine (ditetradec-7-enoyl, n-C14:1) → Phosphatidylethanolamine (ditetradec-7-enoyl, n-C14:1) + CO2  (cytoplasm)
   Genes: fig|222.462.peg.5997

11. Glycerol-3-phosphate acyltransferase (C18:1), EC 2.3.1.15
   Glycerol 3-phosphate + Cis-octadec-11-enoyl-[acyl-carrier protein] (n-C18:1) → 1-octadec-11-enoyl-sn-glycerol 3-phosphate + Acyl carrier protein  (cytoplasm)
   Genes: fig|222.462.peg.224

12. 1-octadec-7-enoyl-sn-glycerol 3-phosphate O-acyltransferase (n-C18:1), EC 2.3.1.51
   1-octadec-11-enoyl-sn-glycerol 3-phosphate + Cis-octadec-11-enoyl-[acyl-carrier protein] (n-C18:1) → 1,2-dioctadec-11-enoyl-sn-glycerol 3-phosphate + Acyl carrier protein  (cytoplasm)
   Genes: fig|222.462.peg.1155 or fig|222.462.peg.790

13. CDP-diacylglycerol synthetase (n-C18:1), EC 2.7.7.41
   H+ + 1,2-dioctadec-11-enoyl-sn-glycerol 3-phosphate + CTP → Diphosphate + CDP-1,2-dioctadec-11-enoylglycerol  (cytoplasm)
   Genes: fig|222.462.peg.6383

14. Phosphatidylglycerol synthase (n-C18:1), EC 2.7.8.5
   Glycerol 3-phosphate + CDP-1,2-dioctadec-11-enoylglycerol → H+ + CMP + Phosphatidylglycerophosphate (dioctadec-11-enoyl, n-C18:1)  (cytoplasm)
   Genes: fig|222.462.peg.3838

15. Phosphatidylglycerol phosphate phosphatase (n-C18:1), EC 3.1.3.27
   H2O + Phosphatidylglycerophosphate (dioctadec-11-enoyl, n-C18:1) → Phosphate + Phosphatidylglycerol (dioctadec-11-enoyl, n-C18:1)  (cytoplasm)
   Genes: fig|222.462.peg.2973

16. Cyclopropane fatty acid synthase (Phosphatidylglycerol, n-C18:0), EC 2.1.1.79
   2 S-Adenosyl-L-methionine + Phosphatidylglycerol (dioctadec-11-enoyl, n-C18:1) → 2 H+ + 2 S-Adenosyl-L-homocysteine + Cyclopropane phosphatidylglycerol (dioctadec-11,12-cyclo-anoyl, n-C18:0 cyclo)  (cytoplasm)
   Genes: fig|222.462.peg.4968 or fig|222.462.peg.3774

17. Phosphatidylserine syntase (n-C18:1), EC 2.7.8.8
   L-Serine + CDP-1,2-dioctadec-11-enoylglycerol → H+ + Phosphatidylserine (dioctadec-11-enoyl, n-C18:1) + CMP  (cytoplasm)
   Genes: fig|222.462.peg.446

18. Phosphatidylserine decarboxylase (n-C18:1), EC 4.1.1.65
   H+ + Phosphatidylserine (dioctadec-11-enoyl, n-C18:1) → Phosphatidylethanolamine (dioctadec-11-enoyl, n-C18:1) + CO2  (cytoplasm)
   Genes: fig|222.462.peg.5997

19. Cyclopropane fatty acid synthase (Phosphatidylethanolamine, n-C18:0), EC 2.1.1.79
   2 S-Adenosyl-L-methionine + Phosphatidylethanolamine (dioctadec-11-enoyl, n-C18:1) → 2 H+ + 2 S-Adenosyl-L-homocysteine + Cyclopropane phosphatidylethanolamine (dioctadec-11,12-cyclo-anoyl, n-C18:0 cyclo)  (cytoplasm)
   Genes: fig|222.462.peg.4968 or fig|222.462.peg.3774

20. Glycerol-3-phosphate acyltransferase (C14:0), EC 2.3.1.15
   Glycerol 3-phosphate + Myristoyl-ACP (n-C14:0ACP) → 1-tetradecanoyl-sn-glycerol 3-phosphate + Acyl carrier protein  (cytoplasm)
   Genes: fig|222.462.peg.229

21. 1-tetradecanoyl-sn-glycerol 3-phosphate O-acyltransferase (n-C14:0), EC 2.3.1.51
   1-tetradecanoyl-sn-glycerol 3-phosphate + Myristoyl-ACP (n-C14:0ACP) → 1,2-ditetradecanoyl-sn-glycerol 3-phosphate + Acyl carrier protein  (cytoplasm)
   Genes: fig|222.462.peg.1155 or fig|222.462.peg.790

22. CDP-diacylglycerol synthetase (n-C14:0), EC 2.7.7.41
   H+ + CTP + 1,2-ditetradecanoyl-sn-glycerol 3-phosphate → CDP-1,2-ditetradecanoylglycerol + Diphosphate  (cytoplasm)
   Genes: fig|222.462.peg.6383

23. Phosphatidylglycerol synthase (n-C14:0)
   Glycerol 3-phosphate + CDP-1,2-ditetradecanoylglycerol → H+ + Phosphatidylglycerophosphate (ditetradecanoyl, n-C14:0) + CMP  (cytoplasm)
   Genes: fig|222.462.peg.3838

24. Phosphatidylglycerol phosphate phosphatase (n-C14:0)
   Phosphatidylglycerophosphate (ditetradecanoyl, n-C14:0) + H2O → Phosphate + Phosphatidylglycerol (ditetradecanoyl, n-C14:0)  (cytoplasm)
   Genes: fig|222.462.peg.2973

25. Glycerol-3-phosphate acyltransferase (C16:0), EC 2.3.1.15
   Glycerol 3-phosphate + Palmitoyl-ACP (n-C16:0ACP) → 1-hexadecanoyl-sn-glycerol 3-phosphate + Acyl carrier protein  (cytoplasm)
   Genes: fig|222.462.peg.224

26. 1-hexadecanoyl-sn-glycerol 3-phosphate O-acyltransferase (n-C16:0), EC 2.3.1.51
   1-hexadecanoyl-sn-glycerol 3-phosphate + Palmitoyl-ACP (n-C16:0ACP) → 1,2-dihexadecanoyl-sn-glycerol 3-phosphate + Acyl carrier protein  (cytoplasm)
   Genes: fig|222.462.peg.1155 or fig|222.462.peg.790

27. CDP-diacylglycerol synthetase (n-C16:0), EC 2.7.7.41
   1,2-dihexadecanoyl-sn-glycerol 3-phosphate + H+ + CTP → Diphosphate + CDP-1,2-dihexadecanoylglycerol  (cytoplasm)
   Genes: fig|222.462.peg.6383

28. Phosphatidylglycerol synthase (n-C16:0), EC 2.7.8.5
   Glycerol 3-phosphate + CDP-1,2-dihexadecanoylglycerol → H+ + Phosphatidylglycerophosphate (dihexadecanoyl, n-C16:0) + CMP  (cytoplasm)
   Genes: fig|222.462.peg.3838

29. Phosphatidylglycerol phosphate phosphatase (n-C16:0), EC 3.1.3.27
   Phosphatidylglycerophosphate (dihexadecanoyl, n-C16:0) + H2O → Phosphate + Phosphatidylglycerol (dihexadecanoyl, n-C16:0)  (cytoplasm)
   Genes: fig|222.462.peg.2973

30. Phosphatidylserine syntase (n-C16:0), EC 2.7.8.8
   L-Serine + CDP-1,2-dihexadecanoylglycerol → H+ + Phosphatidylserine (dihexadecanoyl, n-C16:0) + CMP  (cytoplasm)
   Genes: fig|222.462.peg.446

31. Phosphatidylserine decarboxylase (n-C16:0), EC 4.1.1.65
   H+ + Phosphatidylserine (dihexadecanoyl, n-C16:0) → Phosphatidylethanolamine (dihexadecanoyl, n-C16:0) + CO2  (cytoplasm)
   Genes: fig|222.462.peg.5997

32. Glycerol-3-phosphate acyltransferase (C16:1), EC 2.3.1.15
   Glycerol 3-phosphate + Cis-hexadec-9-enoyl-[acyl-carrier protein] (n-C16:1) → 1-hexadec-9-enoyl-sn-glycerol 3-phosphate + Acyl carrier protein  (cytoplasm)
   Genes: fig|222.462.peg.224

33. 1-hexadec-7-enoyl-sn-glycerol 3-phosphate O-acyltransferase (n-C16:1), EC 2.3.1.51
   Cis-hexadec-9-enoyl-[acyl-carrier protein] (n-C16:1) + 1-hexadec-9-enoyl-sn-glycerol 3-phosphate → 1,2-dihexadec-9-enoyl-sn-glycerol 3-phosphate + Acyl carrier protein  (cytoplasm)
   Genes: fig|222.462.peg.1155 or fig|222.462.peg.790

34. CDP-diacylglycerol synthetase (n-C16:1), EC 2.7.7.41
   H+ + CTP + 1,2-dihexadec-9-enoyl-sn-glycerol 3-phosphate → CDP-1,2-dihexadec-9-enoylglycerol + Diphosphate  (cytoplasm)
   Genes: fig|222.462.peg.6383

35. Phosphatidylserine syntase (n-C16:1), EC 2.7.8.8
   CDP-1,2-dihexadec-9-enoylglycerol + L-Serine → H+ + Phosphatidylserine (dihexadec-9-enoyl, n-C16:1) + CMP  (cytoplasm)
   Genes: fig|222.462.peg.446

36. Phosphatidylserine decarboxylase (n-C16:1), EC 4.1.1.65
   H+ + Phosphatidylserine (dihexadec-9-enoyl, n-C16:1) → Phosphatidylethanolamine (dihexadec-9enoyl, n-C16:1) + CO2  (cytoplasm)
   Genes: fig|222.462.peg.5997

37. Cyclopropane fatty acid synthase (Phosphatidylethanolamine, n-C16:0), EC 2.1.1.79
   2 S-Adenosyl-L-methionine + Phosphatidylethanolamine (dihexadec-9enoyl, n-C16:1) → 2 H+ + Cyclopropane phosphatidylethanolamine (dihexadec-9,10-cyclo-anoyl, n-C16:0 cyclo) + 2 S-Adenosyl-L-homocysteine  (cytoplasm)
   Genes: fig|222.462.peg.4968 or fig|222.462.peg.3774

38. Phosphatidylglycerol synthase (n-C16:1), EC 2.7.8.5
   CDP-1,2-dihexadec-9-enoylglycerol + Glycerol 3-phosphate → H+ + Phosphatidylglycerophosphate (dihexadec-9-enoyl, n-C16:1) + CMP  (cytoplasm)
   Genes: fig|222.462.peg.3838

39. Phosphatidylglycerol phosphate phosphatase (n-C16:1), EC 3.1.3.27
   Phosphatidylglycerophosphate (dihexadec-9-enoyl, n-C16:1) + H2O → Phosphatidylglycerol (dihexadec-9-enoyl, n-C16:1) + Phosphate  (cytoplasm)
   Genes: fig|222.462.peg.2973

40. Cyclopropane fatty acid synthase (Phosphatidylglycerol, n-C16:0), EC 2.1.1.79
   Phosphatidylglycerol (dihexadec-9-enoyl, n-C16:1) + 2 S-Adenosyl-L-methionine → 2 H+ + 2 S-Adenosyl-L-homocysteine + Cyclopropane phosphatidylglycerol (dihexadec-9,10-cyclo-anoyl, n-C16:0 cyclo)  (cytoplasm)
   Genes: fig|222.462.peg.4968 or fig|222.462.peg.3774

41. Glycerol-3-phosphate acyltransferase (C12:0), EC 2.3.1.15
   Glycerol 3-phosphate + Dodecanoyl-ACP (n-C12:0ACP) → 1-dodecanoyl-sn-glycerol 3-phosphate + Acyl carrier protein  (cytoplasm)
   Genes: fig|222.462.peg.224

42. 1-tetradecanoyl-sn-glycerol 3-phosphate O-acyltransferase (n-C12:0), EC 2.3.1.51
   Dodecanoyl-ACP (n-C12:0ACP) + 1-dodecanoyl-sn-glycerol 3-phosphate → 1,2-didodecanoyl-sn-glycerol 3-phosphate + Acyl carrier protein  (cytoplasm)
   Genes: fig|222.462.peg.1155 or fig|222.462.peg.790

43. CDP-diacylglycerol synthetase (n-C12:0), EC 2.7.7.41
   H+ + CTP + 1,2-didodecanoyl-sn-glycerol 3-phosphate → CDP-1,2-didodecanoylglycerol + Diphosphate  (cytoplasm)
   Genes: fig|222.462.peg.6383

44. Phosphatidylglycerol synthase (n-C12:0), EC 2.7.8.5
   CDP-1,2-didodecanoylglycerol + Glycerol 3-phosphate → H+ + CMP + Phosphatidylglycerophosphate (didodecanoyl, n-C12:0)  (cytoplasm)
   Genes: fig|222.462.peg.3838

45. Phosphatidylglycerol phosphate phosphatase (n-C14:0), EC 3.1.3.27
   H2O + Phosphatidylglycerophosphate (didodecanoyl, n-C12:0) → Phosphate + Phosphatidylglycerol (didodecanoyl, n-C12:0)  (cytoplasm)
   Genes: fig|222.462.peg.2973

46. Phosphatidylserine syntase (n-C12:0), EC 2.7.8.8
   CDP-1,2-didodecanoylglycerol + L-Serine → H+ + Phosphatidylserine (didodecanoyl, n-C12:0) + CMP  (cytoplasm)
   Genes: fig|222.462.peg.446

47. Phosphatidylserine decarboxylase (n-C12:0), EC 4.1.1.65
   H+ + Phosphatidylserine (didodecanoyl, n-C12:0) → Phosphatidylethanolamine (didodecanoyl, n-C12:0) + CO2  (cytoplasm)
   Genes: fig|222.462.peg.5997

48. Glycerophosphodiester phosphodiesterase (Glycerophosphoinositol), EC 3.1.4.44
   H2O + Sn-Glycero-3-phospho-1-inositol → H+ + Glycerol 3-phosphate + Myo-Inositol  (cytoplasm)
   Genes: fig|222.462.peg.6189

49. Glycerophosphodiester phosphodiesterase (Glycerophosphocholine), EC 3.1.4.46, 3.1.4.2
   H2O + Sn-Glycero-3-phosphocholine → H+ + Choline + Glycerol 3-phosphate  (periplasm)
   Genes: fig|222.462.peg.6189

50. Glycerophosphodiester phosphodiesterase (Glycerophosphoserine), EC 3.1.4.46
   H2O + Glycerophosphoserine → H+ + L-Serine + Glycerol 3-phosphate  (periplasm)
   Genes: fig|222.462.peg.6189

51. Glycerophosphodiester phosphodiesterase (Glycerophosphoglycerol), EC 3.1.4.46
   H2O + Glycerophosphoglycerol → H+ + Glycerol + Glycerol 3-phosphate  (periplasm)
   Genes: fig|222.462.peg.6189

52. Cardiolipin synthase (periplasmic, n-C18:0)
   2 Phosphatidylglycerol (dioctadecanoyl, n-C18:0) ⇌ Glycerol + Cardiolipin (tetraoctadecanoyl, n-C18:0)  (periplasm)
   Genes: fig|222.462.peg.4289

53. Cardiolipin synthase (periplasmic, n-C18:1)
   2 Phosphatidylglycerol (dioctadec-11-enoyl, n-C18:1) ⇌ Glycerol + Cardiolipin (tetraoctadec-11-enoyl, n-C18:1)  (periplasm)
   Genes: fig|222.462.peg.4289 or fig|222.462.peg.3931

54. Cardiolipin synthase (periplasmic, n-C12:0)
   2 Phosphatidylglycerol (didodecanoyl, n-C12:0) ⇌ Cardiolipin (tetradodecanoyl, n-C12:0) + Glycerol  (periplasm)
   Genes: fig|222.462.peg.4289

55. Cardiolipin synthase (periplasmic, n-C16:0)
   2 Phosphatidylglycerol (dihexadecanoyl, n-C16:0) ⇌ Glycerol + Cardiolipin (tetrahexadecanoyl, n-C16:0)  (periplasm)
   Genes: fig|222.462.peg.4289

56. Cardiolipin synthase (periplasmic, n-C14:0)
   2 Phosphatidylglycerol (ditetradecanoyl, n-C14:0) ⇌ Cardiolipin (tetratetradecanoyl, n-C14:0) + Glycerol  (periplasm)
   Genes: fig|222.462.peg.4289 or fig|222.462.peg.2133 or fig|222.462.peg.3931

57. Cardiolipin synthase (periplasmic, n-C14:1)
   2 Phosphatidylglycerol (ditetradec-7-enoyl, n-C14:1) ⇌ Cardiolipin (tetratetradec-7-enoyl, n-C14:1) + Glycerol  (periplasm)
   Genes: fig|222.462.peg.4289 or fig|222.462.peg.2133 or fig|222.462.peg.3931

58. Cardiolipin synthase (periplasmic, n-C16:1)
   2 Phosphatidylglycerol (dihexadec-9-enoyl, n-C16:1) ⇌ Glycerol + Cardiolipin (tetrahexadec-9-enoyl, n-C16:1)  (periplasm)

59. Cardiolipin hydrolase (periplasm, n-C16:1)
   H2O + Cardiolipin (tetrahexadec-9-enoyl, n-C16:1) → H+ + 1,2-dihexadec-9-enoyl-sn-glycerol 3-phosphate + Phosphatidylglycerol (dihexadec-9-enoyl, n-C16:1)  (periplasm)

60. Glycerophosphodiester phosphodiesterase (Glycerophosphoethanolamine), EC 3.1.4.46, 3.1.4.2
   H2O + Sn-Glycero-3-phosphoethanolamine → H+ + Glycerol 3-phosphate + Ethanolamine  (periplasm)
   Genes: fig|222.462.peg.6189

61. Glycerophosphodiester phosphodiesterase (Glycerophosphoglycerol), EC 3.1.4.46
   Glycerophosphoglycerol + H2O → H+ + Glycerol 3-phosphate + Glycerol  (cytoplasm)
   Genes: fig|222.462.peg.6189

62. Lysophospholipase L2 (2-acylglycerophosphoethanolamine, n-C18:0), EC 3.1.1.5
   H2O + 2-Acyl-sn-glycero-3-phosphoethanolamine (n-C18:0) → H+ + Octadecanoate (n-C18:0) + Sn-Glycero-3-phosphoethanolamine  (cytoplasm)
   Genes: fig|222.462.peg.1347

63. Glycerophosphodiester phosphodiesterase (Glycerophosphoethanolamine), EC 3.1.4.46, 3.1.4.2
   Sn-Glycero-3-phosphoethanolamine + H2O → H+ + Glycerol 3-phosphate + Ethanolamine  (cytoplasm)
   Genes: fig|222.462.peg.6189

64. 2-acyl-glycerophospho-glycerol acyltransferase (n-C18:0)
   Octadecanoate (n-C18:0) + 2-Acyl-sn-glycero-3-phosphoglycerol (n-C18:0) + ATP → Diphosphate + Phosphatidylglycerol (dioctadecanoyl, n-C18:0) + AMP  (cytoplasm)
   Genes: fig|222.462.peg.1180

65. 2-acyl-glycerophospho-ethanolamine acyltransferase (n-C18:0), EC 2.3.1.40
   Octadecanoate (n-C18:0) + ATP + 2-Acyl-sn-glycero-3-phosphoethanolamine (n-C18:0) → Diphosphate + Phosphatidylethanolamine (dioctadecanoyl, n-C18:0) + AMP  (cytoplasm)
   Genes: fig|222.462.peg.852 or fig|222.462.peg.4113 or fig|222.462.peg.3802 or fig|222.462.peg.5265 or fig|222.462.peg.3574 or fig|222.462.peg.1180

66. Apolipoprotein N-acyltransferase (phosphatidylethanolamine, periplasm)
   Applipoprotein + Phosphatidylethanolamine (dihexadecanoyl, n-C16:0) → Lipoprotein + 2-Acyl-sn-glycero-3-phosphoethanolamine (n-C16:0)  (periplasm)
   Genes: fig|222.462.peg.3445

67. Phosphatidylglycerol phosphate phosphatase (periplasm, n-C14:0)
   H2O + Phosphatidylglycerophosphate (ditetradecanoyl, n-C14:0) → Phosphatidylglycerol (ditetradecanoyl, n-C14:0) + Phosphate  (periplasm)
   Genes: fig|222.462.peg.2973

68. Phosphatidylglycerol phosphate phosphatase (periplasm, n-C14:1)
   H2O + Phosphatidylglycerophosphate (ditetradec-7-enoyl, n-C14:1) → Phosphatidylglycerol (ditetradec-7-enoyl, n-C14:1) + Phosphate  (periplasm)
   Genes: fig|222.462.peg.2973

69. Phosphatidylglycerol phosphate phosphatase (periplasm, n-C16:0), EC 3.1.3.27
   H2O + Phosphatidylglycerophosphate (dihexadecanoyl, n-C16:0) → Phosphatidylglycerol (dihexadecanoyl, n-C16:0) + Phosphate  (periplasm)
   Genes: fig|222.462.peg.2973

70. Phosphatidylglycerol phosphate phosphatase (periplasm, n-C18:0), EC 3.1.3.27
   H2O + Phosphatidylglycerophosphate (dioctadecanoyl, n-C18:0) → Phosphatidylglycerol (dioctadecanoyl, n-C18:0) + Phosphate  (periplasm)
   Genes: fig|222.462.peg.2973

71. Lysophospholipase L2 (2-acylglycerophosphotidate, n-C14:1), EC 3.1.1.5
   2-tetradec-7-enoyl-sn-glycerol 3-phosphate + H2O → 2 H+ + Glycerol 3-phosphate + Tetradecenoate (n-C14:1)  (cytoplasm)
   Genes: fig|222.462.peg.1347

72. 2-acyl-glycerophospho-ethanolamine acyltransferase (n-C14:1)
   ATP + Tetradecenoate (n-C14:1) + 2-Acyl-sn-glycero-3-phosphoethanolamine (n-C14:1) → Phosphatidylethanolamine (ditetradec-7-enoyl, n-C14:1) + Diphosphate + AMP  (cytoplasm)
   Genes: fig|222.462.peg.1180

73. 2-acyl-glycerophospho-glycerol acyltransferase (n-C14:1)
   ATP + 2-Acyl-sn-glycero-3-phosphoglycerol (n-C14:1) + Tetradecenoate (n-C14:1) → Diphosphate + Phosphatidylglycerol (ditetradec-7-enoyl, n-C14:1) + AMP  (cytoplasm)
   Genes: fig|222.462.peg.852 or fig|222.462.peg.4113 or fig|222.462.peg.3802 or fig|222.462.peg.5265 or fig|222.462.peg.3574 or fig|222.462.peg.1180

74. Glycerophosphodiester phosphodiesterase (Glycerophosphoserine), EC 3.1.4.46
   Glycerophosphoserine + H2O → H+ + Glycerol 3-phosphate + L-Serine  (cytoplasm)
   Genes: fig|222.462.peg.6189

75. Phosphatidylserine syntase (n-C18:0), EC 2.7.8.8
   L-Serine + CDP-1,2-dioctadecanoylglycerol → H+ + Phosphatidylserine (dioctadecanoyl, n-C18:0) + CMP  (cytoplasm)
   Genes: fig|222.462.peg.446

76. Phosphatidylserine decarboxylase (n-C18:0), EC 4.1.1.65
   H+ + Phosphatidylserine (dioctadecanoyl, n-C18:0) → Phosphatidylethanolamine (dioctadecanoyl, n-C18:0) + CO2  (cytoplasm)
   Genes: fig|222.462.peg.5997

77. Aldose reductase (acetol)
   H+ + NADH + Acetol cytosol → NAD+ + (R)-Propane-1,2-diol  (cytoplasm)
   Genes: fig|222.462.peg.4224

78. Diacylglycerol kinase (n-C12:0)
   ATP + 1,2-Diacyl-sn-glycerol (didodecanoyl, n-C12:0) → H+ + ADP + 1,2-didodecanoyl-sn-glycerol 3-phosphate  (cytoplasm)
   Genes: fig|222.462.peg.337

79. Phosphatidylserine decarboxylase (n-C14:0)
   H+ + Phosphatidylserine (ditetradecanoyl, n-C14:0) → Phosphatidylethanolamine (ditetradecanoyl, n-C14:0) + CO2  (cytoplasm)
   Genes: fig|222.462.peg.5997

80. Lysophospholipase L1 (2-acylglycerophosphotidate, n-C14:1) (periplasm), EC 3.1.1.5
   H2O + 1-tetradec-7-enoyl-sn-glycerol 3-phosphate → H+ + Tetradecenoate (n-C14:1) + Glycerol 3-phosphate  (periplasm)
   Genes: fig|222.462.peg.1347

81. Lysophospholipase L1 (2-acylglycerophosphotidate, n-C18:0) (periplasm), EC 3.1.1.5
   1-octadecanoyl-sn-glycerol 3-phosphate + H2O → H+ + Octadecanoate (n-C18:0) + Glycerol 3-phosphate  (periplasm)
   Genes: fig|222.462.peg.1347

82. Phosphatidylglycerol phosphate phosphatase (periplasm, n-C14:0), EC 3.1.3.27
   H2O + Phosphatidylglycerophosphate (didodecanoyl, n-C12:0) → Phosphatidylglycerol (didodecanoyl, n-C12:0) + Phosphate  (periplasm)
   Genes: fig|222.462.peg.2973

83. Phosphatidylglycerol phosphate phosphatase (periplasm, n-C18:1), EC 3.1.3.27
   H2O + Phosphatidylglycerophosphate (dioctadec-11-enoyl, n-C18:1) → Phosphatidylglycerol (dioctadec-11-enoyl, n-C18:1) + Phosphate  (periplasm)
   Genes: fig|222.462.peg.2973

84. Lysophospholipase L2 (2-acylglycerophosphoethanolamine, n-C16:0), EC 3.1.1.5
   2-Acyl-sn-glycero-3-phosphoethanolamine (n-C16:0) + H2O → H+ + Sn-Glycero-3-phosphoethanolamine + Hexadecanoate (n-C16:0)  (cytoplasm)
   Genes: fig|222.462.peg.1347

85. 2-acyl-glycerophospho-ethanolamine acyltransferase (n-C16:0), EC 2.3.1.40
   ATP + 2-Acyl-sn-glycero-3-phosphoethanolamine (n-C16:0) + Hexadecanoate (n-C16:0) → Diphosphate + Phosphatidylethanolamine (dihexadecanoyl, n-C16:0) + AMP  (cytoplasm)
   Genes: fig|222.462.peg.852 or fig|222.462.peg.4113 or fig|222.462.peg.3802 or fig|222.462.peg.5265 or fig|222.462.peg.3574 or fig|222.462.peg.1180

86. 2-acyl-glycerophospho-glycerol acyltransferase (n-C16:0)
   ATP + 2-Acyl-sn-glycero-3-phosphoglycerol (n-C16:0) + Hexadecanoate (n-C16:0) → Diphosphate + Phosphatidylglycerol (dihexadecanoyl, n-C16:0) + AMP  (cytoplasm)
   Genes: fig|222.462.peg.1180

87. Diacylglycerol kinase (n-C14:0)
   ATP + 1,2-Diacyl-sn-glycerol (ditetradecanoyl, n-C14:0) → H+ + ADP + 1,2-ditetradecanoyl-sn-glycerol 3-phosphate  (cytoplasm)
   Genes: fig|222.462.peg.2977

88. Diacylglycerol kinase (n-C16:0), EC 2.7.1.107
   ATP + 1,2-Diacyl-sn-glycerol (dihexadecanoyl, n-C16:0) → 1,2-dihexadecanoyl-sn-glycerol 3-phosphate + H+ + ADP  (cytoplasm)
   Genes: fig|222.462.peg.2977

89. Diacylglycerol kinase (n-C14:1)
   ATP + 1,2-Diacyl-sn-glycerol (ditetradec-7-enoyl, n-C14:1) → H+ + 1,2-ditetradec-7-enoyl-sn-glycerol 3-phosphate + ADP  (cytoplasm)
   Genes: fig|222.462.peg.2977

90. Diacylglycerol kinase (n-C16:1)
   ATP + 1,2-Diacyl-sn-glycerol (dihexadec-9-enoyl, n-C16:1) → H+ + ADP + 1,2-dihexadec-9-enoyl-sn-glycerol 3-phosphate  (cytoplasm)
   Genes: fig|222.462.peg.2977

91. Phosphatidylglycerol phosphate phosphatase (periplasm, n-C16:1), EC 3.1.3.27
   H2O + Phosphatidylglycerophosphate (dihexadec-9-enoyl, n-C16:1) → Phosphatidylglycerol (dihexadec-9-enoyl, n-C16:1) + Phosphate  (periplasm)
   Genes: fig|222.462.peg.2973

92. 1-octadecanoyl-sn-glycerol 3-phosphate O-acyltransferase (n-C18:0), EC 2.3.1.51
   Octadecanoyl-ACP (n-C18:0ACP) + 1-octadecanoyl-sn-glycerol 3-phosphate → 1,2-dioctadecanoyl-sn-glycerol 3-phosphate + Acyl carrier protein  (cytoplasm)
   Genes: fig|222.462.peg.1155 or fig|222.462.peg.790

93. CDP-diacylglycerol synthetase (n-C18:0), EC 2.7.7.41
   H+ + CTP + 1,2-dioctadecanoyl-sn-glycerol 3-phosphate → CDP-1,2-dioctadecanoylglycerol + Diphosphate  (cytoplasm)
   Genes: fig|222.462.peg.6383

94. Diacylglycerol kinase (n-C18:0)
   ATP + 1,2-Diacyl-sn-glycerol (dioctadecanoyl, n-C18:0) → H+ + ADP + 1,2-dioctadecanoyl-sn-glycerol 3-phosphate  (cytoplasm)
   Genes: fig|222.462.peg.2977

95. Diacylglycerol kinase (n-C18:1)
   ATP + 1,2-Diacyl-sn-glycerol (dioctadec-11-enoyl, n-C18:1) → H+ + 1,2-dioctadec-11-enoyl-sn-glycerol 3-phosphate + ADP  (cytoplasm)
   Genes: fig|222.462.peg.2977

96. Lysophospholipase L1 (2-acylglycerophosphotidate, n-C12:0) (periplasm), EC 3.1.1.5
   1-dodecanoyl-sn-glycerol 3-phosphate + H2O → H+ + Dodecanoate (n-C12:0) + Glycerol 3-phosphate  (periplasm)
   Genes: fig|222.462.peg.1347

97. Lysophospholipase L1 (2-acylglycerophosphotidate, n-C14:0) (periplasm), EC 3.1.1.5
   H2O + 1-tetradecanoyl-sn-glycerol 3-phosphate → H+ + Tetradecanoate (n-C14:0) + Glycerol 3-phosphate  (periplasm)
   Genes: fig|222.462.peg.1347

98. Lysophospholipase L2 (2-acylglycerophosphotidate, n-C12:0), EC 3.1.1.5
   2-dodecanoyl-sn-glycerol 3-phosphate + H2O → 2 H+ + Glycerol 3-phosphate + Dodecanoate (n-C12:0)  (cytoplasm)
   Genes: fig|222.462.peg.1347

99. 2-acyl-glycerophospho-ethanolamine acyltransferase (n-C12:0)
   2-Acyl-sn-glycero-3-phosphoethanolamine (n-C12:0) + ATP + Dodecanoate (n-C12:0) → Phosphatidylethanolamine (didodecanoyl, n-C12:0) + Diphosphate + AMP  (cytoplasm)
   Genes: fig|222.462.peg.852 or fig|222.462.peg.4113 or fig|222.462.peg.3802 or fig|222.462.peg.5265 or fig|222.462.peg.3574 or fig|222.462.peg.1180

100. 2-acyl-glycerophospho-glycerol acyltransferase (n-C12:0)
   2-Acyl-sn-glycero-3-phosphoglycerol (n-C12:0) + ATP + Dodecanoate (n-C12:0) → Phosphatidylglycerol (didodecanoyl, n-C12:0) + Diphosphate + AMP  (cytoplasm)
   Genes: fig|222.462.peg.852 or fig|222.462.peg.4113 or fig|222.462.peg.3802 or fig|222.462.peg.5265 or fig|222.462.peg.3574 or fig|222.462.peg.1180

101. Lysophospholipase L1 (2-acylglycerophosphotidate, n-C16:1) (periplasm)
   H2O + 1-hexadec-9-enoyl-sn-glycerol 3-phosphate → H+ + Glycerol 3-phosphate + Hexadecenoate (n-C16:1)  (periplasm)
   Genes: fig|222.462.peg.1347

102. Lysophospholipase L1 (2-acylglycerophosphotidate, n-C16:0) (periplasm), EC 3.1.1.5
   H2O + 1-hexadecanoyl-sn-glycerol 3-phosphate → Hexadecanoate (n-C16:0) + H+ + Glycerol 3-phosphate  (periplasm)
   Genes: fig|222.462.peg.1347

103. Lysophospholipase L2 (2-acylglycerophosphotidate, n-C14:0), EC 3.1.1.5
   2-tetradecanoyl-sn-glycerol 3-phosphate + H2O → 2 H+ + Glycerol 3-phosphate + Tetradecanoate (n-C14:0)  (cytoplasm)
   Genes: fig|222.462.peg.1347

104. 2-acyl-glycerophospho-ethanolamine acyltransferase (n-C14:0)
   2-Acyl-sn-glycero-3-phosphoethanolamine (n-C14:0) + ATP + Tetradecanoate (n-C14:0) → Diphosphate + Phosphatidylethanolamine (ditetradecanoyl, n-C14:0) + AMP  (cytoplasm)
   Genes: fig|222.462.peg.852 or fig|222.462.peg.4113 or fig|222.462.peg.3802 or fig|222.462.peg.5265 or fig|222.462.peg.3574 or fig|222.462.peg.1180

105. 2-acyl-glycerophospho-glycerol acyltransferase (n-C14:0)
   ATP + Tetradecanoate (n-C14:0) + 2-Acyl-sn-glycero-3-phosphoglycerol (n-C14:0) → Diphosphate + AMP + Phosphatidylglycerol (ditetradecanoyl, n-C14:0)  (cytoplasm)
   Genes: fig|222.462.peg.852 or fig|222.462.peg.4113 or fig|222.462.peg.3802 or fig|222.462.peg.5265 or fig|222.462.peg.3574 or fig|222.462.peg.1180

106. Lysophospholipase L2 (2-acylglycerophosphotidate, n-C16:0), EC 3.1.1.5
   2-hexadecanoyl-sn-glycerol 3-phosphate + H2O → 2 H+ + Glycerol 3-phosphate + Hexadecanoate (n-C16:0)  (cytoplasm)
   Genes: fig|222.462.peg.1347

107. Lysophospholipase L2 (2-acylglycerophosphotidate, n-C16:1)
   H2O + 2-hexadec-9-enoyl-sn-glycerol 3-phosphate → 2 H+ + Hexadecenoate (n-C16:1) + Glycerol 3-phosphate  (cytoplasm)
   Genes: fig|222.462.peg.1347

108. 2-acyl-glycerophospho-ethanolamine acyltransferase (n-C16:1)
   Hexadecenoate (n-C16:1) + ATP + 2-Acyl-sn-glycero-3-phosphoethanolamine (n-C16:1) → Diphosphate + Phosphatidylethanolamine (dihexadec-9enoyl, n-C16:1) + AMP  (cytoplasm)
   Genes: fig|222.462.peg.1180

109. 2-acyl-glycerophospho-glycerol acyltransferase (n-C16:1)
   Hexadecenoate (n-C16:1) + ATP + 2-Acyl-sn-glycero-3-phosphoglycerol (n-C16:1) → Phosphatidylglycerol (dihexadec-9-enoyl, n-C16:1) + Diphosphate + AMP  (cytoplasm)
   Genes: fig|222.462.peg.852 or fig|222.462.peg.4113 or fig|222.462.peg.3802 or fig|222.462.peg.5265 or fig|222.462.peg.3574 or fig|222.462.peg.1180

110. Lysophospholipase L2 (2-acylglycerophosphotidate, n-C18:0), EC 3.1.1.5
   2-octadecanoyl-sn-glycerol 3-phosphate + H2O → 2 H+ + Glycerol 3-phosphate + Octadecanoate (n-C18:0)  (cytoplasm)
   Genes: fig|222.462.peg.1347

111. Acyl-(acyl carrier protein):phosphate acyltransferase (C14:0)
   H+ + Phosphate + Myristoyl-ACP (n-C14:0ACP) → Tetradecanoyl-phosphate (n-C14:0) + Acyl carrier protein  (cytoplasm)
   Genes: fig|222.462.peg.224 and fig|222.462.peg.229

112. Acylphosphatase (C14:0)
   Tetradecanoyl-phosphate (n-C14:0) + H2O → 2 H+ + Phosphate + Tetradecanoate (n-C14:0)  (cytoplasm)
   Genes: fig|222.462.peg.1903

113. Acyl-(acyl carrier protein):phosphate acyltransferase (C14:1)
   H+ + Cis-tetradec-7-enoyl-[acyl-carrier protein] (n-C14:1) + Phosphate → Tetradecanoyl-phosphate (n-C14:1) + Acyl carrier protein  (cytoplasm)
   Genes: fig|222.462.peg.224 and fig|222.462.peg.229

114. Acylphosphatase (C14:1)
   Tetradecanoyl-phosphate (n-C14:1) + H2O → 2 H+ + Phosphate + Tetradecenoate (n-C14:1)  (cytoplasm)
   Genes: fig|222.462.peg.1903

115. Acyl-(acyl carrier protein):phosphate acyltransferase (C16:1)
   H+ + Cis-hexadec-9-enoyl-[acyl-carrier protein] (n-C16:1) + Phosphate → Hexadecanoyl-phosphate (n-C16:1) + Acyl carrier protein  (cytoplasm)
   Genes: fig|222.462.peg.229

116. Acylphosphatase (C16:1)
   Hexadecanoyl-phosphate (n-C16:1) + H2O → 2 H+ + Hexadecenoate (n-C16:1) + Phosphate  (cytoplasm)
   Genes: fig|222.462.peg.1903

117. Acyl-(acyl carrier protein):phosphate acyltransferase (C18:0)
   H+ + Phosphate + Octadecanoyl-ACP (n-C18:0ACP) → Octadecanoyl-phosphate (n-C18:0) + Acyl carrier protein  (cytoplasm)
   Genes: fig|222.462.peg.229

118. Acylphosphatase (C18:0)
   H2O + Octadecanoyl-phosphate (n-C18:0) → 2 H+ + Octadecanoate (n-C18:0) + Phosphate  (cytoplasm)
   Genes: fig|222.462.peg.1903

119. Acyl-(acyl carrier protein):phosphate acyltransferase (C12:0)
   H+ + Phosphate + Dodecanoyl-ACP (n-C12:0ACP) → Dodecanoly-phosphate (n-C12:0) + Acyl carrier protein  (cytoplasm)
   Genes: fig|222.462.peg.229 and fig|222.462.peg.224

120. Acylphosphatase (C12:0)
   Dodecanoly-phosphate (n-C12:0) + H2O → 2 H+ + Phosphate + Dodecanoate (n-C12:0)  (cytoplasm)
   Genes: fig|222.462.peg.1903

121. Acyl-(acyl carrier protein):phosphate acyltransferase (C16:0)
   H+ + Phosphate + Palmitoyl-ACP (n-C16:0ACP) → Hexadecanoyl-phosphate (n-C16:0) + Acyl carrier protein  (cytoplasm)
   Genes: fig|222.462.peg.224 and fig|222.462.peg.229

122. Acylphosphatase (C16:0)
   Hexadecanoyl-phosphate (n-C16:0) + H2O → 2 H+ + Phosphate + Hexadecanoate (n-C16:0)  (cytoplasm)
   Genes: fig|222.462.peg.1903

123. Acyl-(acyl carrier protein):phosphate acyltransferase (C18:1)
   H+ + Phosphate + Cis-octadec-11-enoyl-[acyl-carrier protein] (n-C18:1) → Octadecanoyl-phosphate (n-C18:1) + Acyl carrier protein  (cytoplasm)
   Genes: fig|222.462.peg.224 and fig|222.462.peg.229

124. Acylphosphatase (C18:1)
   H2O + Octadecanoyl-phosphate (n-C18:1) → 2 H+ + Octadecenoate (n-C18:1) + Phosphate  (cytoplasm)
   Genes: fig|222.462.peg.1903

125. 2-acyl-glycerophospho-glycerol acyltransferase (n-C18:1)
   Octadecenoate (n-C18:1) + ATP + 2-Acyl-sn-glycero-3-phosphoglycerol (n-C18:1) → Diphosphate + Phosphatidylglycerol (dioctadec-11-enoyl, n-C18:1) + AMP  (cytoplasm)
   Genes: fig|222.462.peg.1180

126. 2-acyl-glycerophospho-ethanolamine acyltransferase (n-C18:1)
   Octadecenoate (n-C18:1) + ATP + 2-Acyl-sn-glycero-3-phosphoethanolamine (n-C18:1) → Phosphatidylethanolamine (dioctadec-11-enoyl, n-C18:1) + Diphosphate + AMP  (cytoplasm)
   Genes: fig|222.462.peg.852 or fig|222.462.peg.4113 or fig|222.462.peg.3802 or fig|222.462.peg.5265 or fig|222.462.peg.3574 or fig|222.462.peg.1180

Genes: fig|222.462.peg.6189, fig|222.462.peg.1347, fig|222.462.peg.852, fig|222.462.peg.4113, fig|222.462.peg.3802, fig|222.462.peg.5265, fig|222.462.peg.3574, fig|222.462.peg.1180, fig|222.462.peg.6383, fig|222.462.peg.3838, fig|222.462.peg.4289, fig|222.462.peg.3931, fig|222.462.peg.4968, fig|222.462.peg.3774, fig|222.462.peg.3445, fig|222.462.peg.2973, fig|222.462.peg.224, fig|222.462.peg.2131, fig|222.462.peg.1155, fig|222.462.peg.790, fig|222.462.peg.4224, fig|222.462.peg.337, fig|222.462.peg.446, fig|222.462.peg.5997, fig|222.462.peg.229, fig|222.462.peg.2133, fig|222.462.peg.2977, fig|222.462.peg.1903